Nitrogen cycle - Paludisphaera borealis
KEGG pathway pbor01310
Organism: Paludisphaera borealis (Prokaryotes > Bacteria > Planctomycetota > Paludisphaera)
Derived from the reference map by orthology, which does not show that the pathway is active here.
Class: Pathway map

This map is essentially the same as map00910 Nitrogen metabolism, but an emphasis here is how chemical compounds are transformed as a biogeochemical cycle and how different microorganisms are involved in specific transformation processes represented by KEGG module M numbers. They include: nitrogen fixation of converting atmospheric nitrogen to ammonia by diazotrophs, such as Rhizobium and Klebsiella, nitrification or oxidation of ammonia to nitrite and nitrate by denitrifying bacteria, such as Nitrosospira, denitrification or reduction of nitrate ultimately to molecular nitrogen by denitrifying bacteria, such as Pseudomonas, dissimilatory nitrate reduction from nitrate to ammonia by many bacteria including Enterobacteria, and annamox or anaerobic ammonium oxidation for conversion of nitrite and ammonium ion directly to molecular nitrogen by certain Planctomycetota. In the nitrogen cycle, eukaryotes are involved only in the energy-consuming assimilatory nitrate reduction. More details of organism groups responsible for each transformation step can be viewed from Taxonomy mapping.

## Assimilatory nitrate reduction, nitrate => ammonia (module M00531, complete in this genome)
(1) Nitrate => Nitrite. Nitrite + Acceptor + H2O <=> Nitrate + Reduced acceptor (R00798, EC 1.7.99.-). Catalysed by assimilatory nitrate reductase catalytic subunit: nasC (BSF38_01032).
(2) Nitrite => Ammonia. Ammonia + 2 H2O + 6 Oxidized ferredoxin <=> Nitrite + 6 Reduced ferredoxin + 6 H+ (R00790, EC 1.7.7.1). Catalysed by ferredoxin-nitrite reductase: sir_1 (BSF38_01030). Alternatively: Ammonia + 3 NAD+ + 2 H2O <=> Nitrite + 3 NADH + 3 H+ (R00787, EC 1.7.1.4). Catalysed by nitrite reductase [NAD(P)H] large subunit: nasD (BSF38_01033). Alternatively: Ammonia + 3 NADP+ + 2 H2O <=> Nitrite + 3 NADPH + 3 H+ (R00789, EC 1.7.1.4). Catalysed by nitrite reductase [NAD(P)H] large subunit: nasD.

## Further reactions
Hydroxylamine => Nitrite. Hydroxylamine + H2O + 4 Ferricytochrome c <=> Nitrite + 4 Ferrocytochrome c + 5 H+ (R10164, EC 1.7.2.6). Catalysed by hydroxylamine dehydrogenase: hao1 (BSF38_05477).
Nitric oxide => Nitrous oxide. 2 Nitric oxide + 2 Ferrocytochrome c + 2 H+ <=> Nitrous oxide + 2 Ferricytochrome c + H2O (R00294, EC 1.7.2.5). Catalysed by nitric oxide reductase subunit B: norB (BSF38_01387).

## Modules complete in this genome
Assimilatory nitrate reduction, nitrate => ammonia (M00531)
